KBase model GCF_000226625.1: Carotenoid biosynthesis
Organism: Taylorella asinigenitalis MCE3
3 reactions and 1 gene.
The model file names no subsystems; reactions are grouped by the subsystem or pathway that their identifiers have in BiGG, VMH, KEGG or MetaCyc, so a group may be only a fragment of its pathway.

1. Geranylgeranyl-diphosphate:geranylgeranyl-diphosphate geranylgeranyltransferase (rxn01489_c0), EC 2.5.1.32, 2.5.1.99
   2 Geranylgeranyl diphosphate -> PPi + H+ + Prephytoene diphosphate  (cytosol)
   Genes: TASI_RS04740
   KEGG R02065

2. prephytoene diphosphate:geranylgeranyl-diphosphate geranylgeranyltransferase (rxn02945_c0), EC 2.5.1.32
   Prephytoene diphosphate -> PPi + H+ + 15-cis-Phytoene  (cytosol)
   Genes: TASI_RS04740
   KEGG R04218

3. prephytoene diphosphate:geranylgeranyl-diphosphate geranylgeranyltransferase (rxn05031_c0), EC 2.5.1.32
   Prephytoene diphosphate -> PPi + H+ + Phytoene  (cytosol)
   Genes: TASI_RS04740
   KEGG R07270